One subsystem of Path2Models BMID000000141193, a genome-scale metabolic model of Capnocytophaga ochracea (strain ATCC 27872 / DSM 7271 / JCM 12966 / VPI 2845): 7 reactions and 11 genes.
The model assigns no subsystems; reactions are grouped by the KEGG pathway of their KEGG reaction, so a group may be only a fragment of its pathway. Arrows are two-way because the pipeline did not curate directions.

1. Acetyl-CoA:carbon-dioxide ligase (ADP-forming), EC 6.4.1.2
   H(+) + malonyl-CoA(5-) + ADP + phosphate <-> acetyl-CoA(4-) + ATP + bicarbonate  (intracellular)
   Genes: accC or accB or COCH_RS00975 or accD

2. ATP:propanoate phosphotransferase, EC 2.7.2.1, 2.7.2.15
   ATP + propionate <-> propanoyl phosphate + ADP  (intracellular)
   Genes: COCH_RS09425

3. propanoyl-CoA:phosphate propanoyltransferase, EC 2.3.1.8, 2.3.1.n10
   CoA + propanoyl phosphate <-> propionyl-CoA(4-) + phosphate  (intracellular)
   Genes: pta

4. 1-aminocyclopropane-1-carboxylate aminohydrolase (isomerizing), EC 3.5.99.7
   NH4(+) + 2-oxobutanoate <-> 1-aminocyclopropanecarboxylic acid zwitterion + H2O  (intracellular)
   Genes: COCH_RS08955 or MetaCyc_GH5D_1829_MONOMER

5. Succinate:CoA ligase (ADP-forming), EC 6.2.1.4, 6.2.1.5
   ADP + phosphate + succinyl-CoA(5-) <-> CoA + succinate(2-) + ATP  (intracellular)
   Genes: sucD or sucC

6. Succinate:CoA ligase (GDP-forming), EC 6.2.1.4
   H(+) + CoA + succinate(2-) + GTP <-> GDP(2-) + phosphate + succinyl-CoA(5-)  (intracellular)
   Genes: sucD or sucC

7. (R)-Methylmalonyl-CoA CoA-carbonylmutase, EC 5.4.99.2
   succinyl-CoA(5-) <-> (R)-methylmalonyl-CoA(5-)  (intracellular)
   Genes: COCH_RS09070

Subsystem: Propanoate metabolism